Path2Models BMID000000141013: Pentose phosphate pathway
Organism: Yersinia pestis bv. Antiqua (strain Antiqua)
28 reactions and 64 genes.
The model assigns no subsystems; reactions are grouped by the KEGG pathway of their KEGG reaction, so a group may be only a fragment of its pathway. Arrows are two-way because the pipeline did not curate directions.

1. D-fructose-1,6-bisphosphate D-glyceraldehyde-3-phosphate-lyase (glycerone-phosphate-forming) (MNXR2184_i), EC 4.1.2.13
   D-fructofuranose 1,6-bisphosphate(4-) ⇌ D-glyceraldehyde 3-phosphate + glycerone phosphate  (intracellular)
   Genes: YPA_0344 or YPA_3788 or MetaCyc_GHZU_988_MONOMER or MetaCyc_GHZU_3969_MONOMER or MetaCyc_GHZU_363_MONOMER
   KEGG R01068, R01070

2. 2-dehydro-3-deoxy-D-gluconate-6-phosphate D-glyceraldehyde-3-phosphate-lyase (MNXR1488_i), EC 4.1.2.-, 4.1.2.14
   pyruvate + D-glyceraldehyde 3-phosphate ⇌ 2-dehydro-3-deoxy-6-phosphonato-D-gluconate(3-)  (intracellular)
   Genes: YPA_1450 or MetaCyc_GHZU_1498_MONOMER
   KEGG R05605

3. ATP:2-dehydro-3-deoxy-D-gluconate 6-phosphotransferase (MNXR1485_i), EC 2.7.1.45
   H(+) + 2-dehydro-3-deoxy-6-phosphonato-D-gluconate(3-) + ADP ⇌ ATP + 2-dehydro-3-deoxy-D-gluconate  (intracellular)
   Genes: YPA_3818 or MetaCyc_GHZU_3909_MONOMER
   KEGG R01541

4. 6-Phospho-D-gluconate hydro-lyase(2-dehydro-3-deoxy-6-phospho-D-gluconate-forming) (MNXR1874_i), EC 4.2.1.12
   H2O + 2-dehydro-3-deoxy-6-phosphonato-D-gluconate(3-) ⇌ 6-phosphonatooxy-D-gluconate  (intracellular)
   Genes: YPA_2025 or MetaCyc_GHZU_2075_MONOMER
   KEGG R02036

5. 6-phospho-D-gluconate:NADP+ 2-oxidoreductase (decarboxylating) (MNXR2793_i), EC 1.1.1.-, 1.1.1.44
   CO(2) + D-ribulose 5-phosphate(2-) + NADPH ⇌ 6-phosphonatooxy-D-gluconate + NADP(+)  (intracellular)
   Genes: YPA_0836 or MetaCyc_GHZU_870_MONOMER
   KEGG R01528

6. 6-Phospho-D-glucono-1,5-lactone lactonohydrolase (MNXR4190_i), EC 3.1.1.31
   H2O + 6-O-phosphono-D-glucono-1,5-lactone ⇌ H(+) + 6-phosphonatooxy-D-gluconate  (intracellular)
   Genes: YPA_1056 or MetaCyc_GHZU_1095_MONOMER
   KEGG R02035

7. ATP:D-Gluconate 6-phosphotransferase (MNXR2794_i), EC 2.7.1.12
   H(+) + 6-phosphonatooxy-D-gluconate + ADP ⇌ ATP + D-gluconate  (intracellular)
   Genes: YPA_2032 or YPA_3782 or MetaCyc_GHZU_2082_MONOMER or MetaCyc_GHZU_3873_MONOMER
   KEGG R01737

8. D-gluconate:NADP+ 2-oxidoreductase (MNXR6884_i), EC 1.1.1.215
   H(+) + 2-dehydro-D-gluconate + NADPH ⇌ D-gluconate + NADP(+)  (intracellular)
   Genes: YPA_3006 or MetaCyc_GHZU_3074_MONOMER
   KEGG R01739

9. D-Gluconate:(acceptor) 2-oxidoreductase (MNXR59281_i), EC 1.1.99.3
   H(+) + D-gluconate + FAD ⇌ H(+) + FADH2 + 2-dehydro-D-gluconate  (intracellular)
   Genes: YPA_3006
   KEGG R01741

10. D-Glucono-1,5-lactone lactonohydrolase (MNXR5689_i), EC 3.1.1.17
   H2O + D-glucono-1,5-lactone ⇌ H(+) + D-gluconate  (intracellular)
   KEGG R01519

11. D-glucose-6-phosphate:NADP+ 1-oxidoreductase (MNXR2456_i), EC 1.1.1.49
   H(+) + 6-O-phosphono-D-glucono-1,5-lactone + NADPH ⇌ NADP(+) + beta-D-glucose 6-phosphate(2-)  (intracellular)
   Genes: YPA_1449 or MetaCyc_GHZU_1497_MONOMER
   KEGG R00835, R02736

12. alpha-D-Glucose 6-phosphate ketol-isomerase (MNXR6501_i), EC 5.1.3.15, 5.3.1.9
   alpha-D-glucose 6-phosphate(2-) ⇌ beta-D-glucose 6-phosphate(2-)  (intracellular)
   Genes: YPA_0026 or YPA_1513
   KEGG R02739

13. 2-deoxy-D-ribose-5-phosphate acetaldehyde-lyase (D-glyceraldehyde-3-phosphate-forming) (MNXR1794_i), EC 4.1.2.4
   D-glyceraldehyde 3-phosphate + acetaldehyde ⇌ 2-deoxy-D-ribofuranose 5-phosphate(2-)  (intracellular)
   Genes: YPA_0614 or YPA_3635 or YPA_3848 or MetaCyc_GHZU_647_MONOMER or MetaCyc_GHZU_3725_MONOMER or MetaCyc_GHZU_3940_MONOMER
   KEGG R01066

14. R02750 (MNXR34453_i), EC 2.7.1.15
   H(+) + 2-deoxy-D-ribofuranose 5-phosphate(2-) + ADP ⇌ ATP + Deoxyribose  (intracellular)
   Genes: YPA_0011 or YPA_3634
   KEGG R02750

15. 2-deoxy-D-ribose 1-phosphate 1,5-phosphomutase (MNXR4396_i), EC 5.4.2.7
   2-deoxy-alpha-D-ribose 1-phosphate(2-) ⇌ 2-deoxy-D-ribofuranose 5-phosphate(2-)  (intracellular)
   Genes: YPA_3845 or MetaCyc_GHZU_3937_MONOMER
   KEGG R02749

16. Sedoheptulose-7-phosphate:D-glyceraldehyde-3-phosphate glycolaldehyde transferase (MNXR56324_i), EC 2.2.1.1
   sedoheptulose 7-phosphate(2-) + D-glyceraldehyde 3-phosphate ⇌ D-xylulose 5-phosphate(2-) + D-ribose 5-phosphate  (intracellular)
   Genes: YPA_0340 or YPA_2830 or YPA_2831 or MetaCyc_GHZU_2896_MONOMER or MetaCyc_GHZU_2897_MONOMER or MetaCyc_GHZU_359_MONOMER
   KEGG R01641

17. ATP:D-ribose-5-phosphate diphosphotransferase (MNXR55861_i), EC 2.7.6.1
   H(+) + AMP + 5-phosphoribosyl diphosphate ⇌ ATP + D-ribose 5-phosphate  (intracellular)
   Genes: YPA_1396 or MetaCyc_GHZU_1443_MONOMER
   KEGG R01049

18. D-Ribose 1,5-phosphomutase (MNXR55844_i), EC 5.4.2.2, 5.4.2.7
   alpha-D-ribose 1-phosphate(2-) ⇌ D-ribose 5-phosphate  (intracellular)
   Genes: YPA_3845 or YPA_2414 or MetaCyc_GHZU_3937_MONOMER
   KEGG R01057

19. ATP:D-ribose 5-phosphotransferase (MNXR57089_i), EC 2.7.1.15
   H(+) + ADP + D-ribose 5-phosphate ⇌ ATP + beta-D-ribose  (intracellular)
   Genes: YPA_0011 or YPA_3634
   KEGG R01051

20. D-ribose-5-phosphate aldose-ketose-isomerase (MNXR55894_i), EC 5.3.1.20, 5.3.1.6
   D-ribulose 5-phosphate(2-) ⇌ D-ribose 5-phosphate  (intracellular)
   Genes: YPA_0352 or YPA_1010 or YPA_2791 or MetaCyc_GHZU_371_MONOMER or MetaCyc_GHZU_1049_MONOMER or MetaCyc_GHZU_2857_MONOMER
   KEGG R01056

21. D-Ribulose-5-phosphate 3-epimerase (MNXR4653_i), EC 5.1.3.1
   D-xylulose 5-phosphate(2-) ⇌ D-ribulose 5-phosphate(2-)  (intracellular)
   Genes: YPA_3314 or MetaCyc_GHZU_3384_MONOMER
   KEGG R01529

22. D-Fructose 6-phosphate:D-glyceraldehyde-3-phosphate glycolaldehyde transferase (MNXR35646_i), EC 2.2.1.1
   D-xylulose 5-phosphate(2-) + D-erythrose 4-phosphate(2-) ⇌ D-glyceraldehyde 3-phosphate + beta-D-fructofuranose 6-phosphate(2-)  (intracellular)
   Genes: YPA_0340 or YPA_2830 or YPA_2831 or MetaCyc_GHZU_2896_MONOMER or MetaCyc_GHZU_2897_MONOMER or MetaCyc_GHZU_359_MONOMER
   KEGG R01067, R01830

23. sedoheptulose-7-phosphate:D-glyceraldehyde-3-phosphate glyceronetransferase (MNXR35645_i), EC 2.2.1.2
   D-erythrose 4-phosphate(2-) + beta-D-fructofuranose 6-phosphate(2-) ⇌ sedoheptulose 7-phosphate(2-) + D-glyceraldehyde 3-phosphate  (intracellular)
   Genes: YPA_4056 or MetaCyc_GHZU_1640_MONOMER or MetaCyc_GHZU_4151_MONOMER
   KEGG R01827, R08575

24. ATP:D-fructose-6-phosphate 1-phosphotransferase (MNXR39694_i), EC 2.7.1.11
   H(+) + D-fructofuranose 1,6-bisphosphate(4-) + ADP ⇌ ATP + beta-D-fructofuranose 6-phosphate(2-)  (intracellular)
   Genes: YPA_3463 or YPA_0070 or YPA_3452 or MetaCyc_GHZU_3538_MONOMER
   KEGG R00756, R04779

25. D-Fructose-1,6-bisphosphate 1-phosphohydrolase (MNXR39683_i), EC 3.1.3.11
   H2O + D-fructofuranose 1,6-bisphosphate(4-) ⇌ beta-D-fructofuranose 6-phosphate(2-) + phosphate  (intracellular)
   Genes: YPA_0070 or YPA_3452 or YPA_3463 or MetaCyc_GHZU_78_MONOMER or MetaCyc_GHZU_3527_MONOMER
   KEGG R00762, R04780

26. alpha-D-Glucose 6-phosphate ketol-isomerase (MNXR35757_i), EC 5.3.1.9
   beta-D-fructofuranose 6-phosphate(2-) ⇌ alpha-D-glucose 6-phosphate(2-)  (intracellular)
   Genes: YPA_0026 or MetaCyc_GHZU_32_MONOMER
   KEGG R02740

27. ADP:D-fructose-6-phosphate 1-phosphotransferase (MNXR39702_i), EC 2.7.1.146
   H(+) + AMP + D-fructofuranose 1,6-bisphosphate(4-) ⇌ ADP + beta-D-fructofuranose 6-phosphate(2-)  (intracellular)
   Genes: YPA_0070 or YPA_3452 or YPA_3463
   KEGG R05805, R09084

28. ATP:ribose-1,5-bisphosphate phosphotransferase (MNXR55872_i), EC 2.7.4.23
   5-phosphoribosyl diphosphate + ADP ⇌ ATP + alpha-D-ribose 1,5-bisphosphate  (intracellular)
   Genes: YPA_2966 or MetaCyc_GHZU_3033_MONOMER
   KEGG R06836